reduced_model_S33 (LewisLabUCSD/iCHO3K): TRANSPORT, EXTRACELLULAR (part 1 of 6)
Organism: an organism or community that the file does not name
988 reactions and 218 genes.

- atp c10h12n5o13p3 [cytosol] + h2o [cytosol] + 11-deoxycortisol [cytosol] -> proton [cytosol] + phosphate [cytosol] + adp c10h12n5o10p2 [cytosol] + 11-deoxycortisol [extracellular space]. Transport of 11-Deoxycortisol, Extracellular, encoded by Abcb1.
- atp c10h12n5o13p3 [cytosol] + h2o [cytosol] + 11-deoxycorticosterone [cytosol] -> proton [cytosol] + phosphate [cytosol] + adp c10h12n5o10p2 [cytosol] + 11-deoxycorticosterone [extracellular space]. Transport of 11-Deoxycorticosterone, Extracellular, encoded by Abcb1.
- atp c10h12n5o13p3 [cytosol] + h2o [cytosol] + 12(S)-HPETE [cytosol] -> proton [cytosol] + phosphate [cytosol] + adp c10h12n5o10p2 [cytosol] + 12(S)-HPETE [extracellular space]. Transport of 12-Hydroperoxyeicosa-5, 8, 10, 14-Tetraenoate, by FATP, encoded by Slc27a1 or Slc27a4.
- atp c10h12n5o13p3 [cytosol] + h2o [cytosol] + 17alpha-hydroxypregnenolone [cytosol] -> proton [cytosol] + phosphate [cytosol] + adp c10h12n5o10p2 [cytosol] + 17alpha-hydroxypregnenolone [extracellular space]. Transport of 17Alpha-Hydroxypregnenolone, Extracellular, encoded by Abcb1.
- atp c10h12n5o13p3 [cytosol] + h2o [cytosol] + 17alpha-hydroxyprogesterone [cytosol] -> proton [cytosol] + phosphate [cytosol] + adp c10h12n5o10p2 [cytosol] + 17alpha-hydroxyprogesterone [extracellular space]. Transport of 17Alpha-Hydroxyprogesterone, Extracellular, encoded by Abcb1.
- 1-alpha,25-dihydroxyvitamin d3 [extracellular space] -> 1-alpha,25-dihydroxyvitamin d3 [cytosol]. Transport As Vitamin D, encoded by Scarb1 or Cd36 or Npc1l1.
- atp c10h12n5o13p3 [cytosol] + h2o [cytosol] + 1 methylnicotinamide c7h9n2o [cytosol] -> proton [cytosol] + phosphate [cytosol] + adp c10h12n5o10p2 [cytosol] + 1 methylnicotinamide c7h9n2o [extracellular space]. N1-Methylnicotinamide transport, encoded by Abcb1.
- proton [cytosol] + 2-hydroxyphenylacetate [cytosol] <-> proton [extracellular space] + 2-hydroxyphenylacetate [extracellular space]. 2-Hydroxyphenylacetate Proton Symport, Cytosol, encoded by Slc16a7 or Slc16a1 or Slc16a3 or Slc16a8 or Slc16a14.
- 3,4-dihydroxyphenylethyleneglycol [cytosol] <-> 3,4-dihydroxyphenylethyleneglycol [extracellular space]. 3,4-Dihydroxyphenylethyleneglycol transport (diffusion), no gene assigned.
- 3-Hydroxy-Adipate [cytosol] -> 3-Hydroxy-Adipate [extracellular space]. Transport of 3-Hydroxy-Adipate, Extracellular, no gene assigned.
- 4hdebrisoquine c [extracellular space] <-> 4hdebrisoquine c [cytosol]. xenobiotic transport, no gene assigned.
- trans 4 hydroxy l proline c5h9no3 [cytosol] + sodium [extracellular space] <-> sodium [cytosol] + trans 4 hydroxy l proline c5h9no3 [extracellular space]. exit of hydroxy-proline across the basolateral surface of enterocytes, encoded by Slc1a4.
- 4-methylpentanal [cytosol] <-> 4-methylpentanal [extracellular space]. 4-methylpentanal transport, no gene assigned.
- 4mtolbutamide c [extracellular space] <-> 4mtolbutamide c [cytosol]. xenobiotic transport, no gene assigned.
- atp c10h12n5o13p3 [cytosol] + h2o [cytosol] + 7-ketolithocholate [cytosol] -> proton [cytosol] + phosphate [cytosol] + adp c10h12n5o10p2 [cytosol] + 7-ketolithocholate [extracellular space]. Transport of 7-Ketolithocholate, Active Transport, encoded by Abcb11 or Abcc3 or Abcc2.
- proton [extracellular space] + 4-aminobutanoate [extracellular space] <-> proton [cytosol] + 4-aminobutanoate [cytosol]. 4-aminobutyrate reversible transport in via proton symport, encoded by LOC100765800 or LOC100766093.
- acetyl-coa [cytosol] <-> acetyl-coa [Golgi apparatus]. acetyl-coa transport, encoded by Slc33a1.
- proton [extracellular space] + Acetone [extracellular space] <-> proton [cytosol] + Acetone [cytosol]. acetone transport via proton symport, encoded by Slc16a1 or Slc16a3 or Slc16a7.
- adenine [extracellular space] <-> adenine [cytosol]. adenine reversible transport, cytosol, encoded by Slc29a2 or LOC100754792.
- adenosine [extracellular space] <-> adenosine [cytosol]. adenosine facilated transport in cytosol, encoded by Slc29a2 or LOC100754792.
- atp c10h12n5o13p3 [cytosol] + h2o [cytosol] + 1-alkyl 2-lysoglycerol 3-phosphocholine [cytosol] -> proton [cytosol] + phosphate [cytosol] + adp c10h12n5o10p2 [cytosol] + 1-alkyl 2-lysoglycerol 3-phosphocholine [extracellular space]. 1-Alkyl 2-Acylglycerol 3-Phosphocholine Transport, encoded by Abcb4 or Abca1 or Atp8b1 or Atp8b2 or Atp10a.
- aldstrn c [cytosol] <-> aldstrn c [extracellular space]. aldosterone transport, encoded by Abcb1.
- atp c10h12n5o13p3 [cytosol] + h2o [cytosol] + 5alpha-androstane-3,17-dione [cytosol] -> proton [cytosol] + phosphate [cytosol] + adp c10h12n5o10p2 [cytosol] + 5alpha-androstane-3,17-dione [extracellular space]. Transport of 5Alpha-Androstane-3, 17-Dione, Extracellular, encoded by Abcb1.
- atp c10h12n5o13p3 [cytosol] + h2o [cytosol] + androst-4-ene-3,17-dione [cytosol] -> proton [cytosol] + phosphate [cytosol] + adp c10h12n5o10p2 [cytosol] + androst-4-ene-3,17-dione [extracellular space]. Transport of Androst-4-Ene-3, 17-Dione, Extracellular, encoded by Abcb1.
- atp c10h12n5o13p3 [cytosol] + h2o [cytosol] + androsterone glucuronide [cytosol] -> proton [cytosol] + phosphate [cytosol] + adp c10h12n5o10p2 [cytosol] + androsterone glucuronide [extracellular space]. glucuronidated compound transport, encoded by Abcc1 or Abcc2 or Abcc3.
- antipyrene c [extracellular space] <-> antipyrene c [cytosol]. xenobiotic transport, no gene assigned.
- aquacob(iii)alamin [extracellular space] -> aquacob(iii)alamin [cytosol]. Aquacob(III)alamin uptake, encoded by Mtrr.
- l-arabinose [extracellular space] <-> l-arabinose [cytosol]. L-arabinoase extracellular transport, encoded by Slc2a1.
- arachidic acid [extracellular space] <-> arachidic acid [cytosol]. fatty acid transport via diffusion, encoded by Slc27a1 or Slc27a4 or Cd36.
- l-ascorbate [extracellular space] + sodium [extracellular space] <-> l-ascorbate [cytosol] + sodium [cytosol]. L-ascorbate transport via proton symport, encoded by Slc23a2 or Slc23a1.
- atp c10h12n5o13p3 [cytosol] + h2o [cytosol] + 3 beta-alanine [cytosol] -> proton [cytosol] + phosphate [cytosol] + adp c10h12n5o10p2 [cytosol] + 3 beta-alanine [extracellular space]. B-alanine secretion via secretory vesicle (ATP driven), encoded by Slc32a1.
- hyaluronan [extracellular space] -> hyaluronan [cytosol]. BiGGEx09, no gene assigned.
- atp c10h12n5o13p3 [cytosol] + h2o [cytosol] + bilirubin beta-diglucuronide [cytosol] -> proton [cytosol] + phosphate [cytosol] + adp c10h12n5o10p2 [cytosol] + bilirubin beta-diglucuronide [extracellular space]. bilirubin beta-diglucuronide transport MDR, encoded by Abcc1 or Abcc2 or Abcc3.
- proton [extracellular space] + biotin [extracellular space] <-> proton [cytosol] + biotin [cytosol]. Biotin reversible transport via proton symport, encoded by Slc16a1.
- atp c10h12n5o13p3 [cytosol] + h2o [cytosol] + 2 sodium [extracellular space] + biotin [extracellular space] -> proton [cytosol] + phosphate [cytosol] + adp c10h12n5o10p2 [cytosol] + 2 sodium [cytosol] + biotin [cytosol]. Biotin transport via sodium symport, encoded by Slc5a6.
- beta-tocopherol [extracellular space] -> beta-tocopherol [cytosol]. beta-Tocopherol (Vit. E) transport, encoded by Abca1 or Scarb1 or Ldlr.
- atp c10h12n5o13p3 [cytosol] + h2o [cytosol] + 5alpha-pregnane-3,20-dione [cytosol] -> proton [cytosol] + phosphate [cytosol] + adp c10h12n5o10p2 [cytosol] + 5alpha-pregnane-3,20-dione [extracellular space]. Transport of 5Alpha-Pregnane-3, 20-Dione, Extracellular, encoded by Abcb1.
- atp c10h12n5o13p3 [cytosol] + h2o [cytosol] + lithocholate [cytosol] -> proton [cytosol] + phosphate [cytosol] + adp c10h12n5o10p2 [cytosol] + lithocholate [extracellular space]. Transport of Lithocholate, Active Transport, encoded by Abcb11 or Abcc3 or Abcc2.
- sodium [cytosol] + lithocholate [cytosol] <-> sodium [extracellular space] + lithocholate [extracellular space]. Transport of Lithocholate, Sodium Symport, encoded by Slc10a1 or Slc10a2.
- atp c10h12n5o13p3 [cytosol] + h2o [cytosol] + deoxycholate [cytosol] -> proton [cytosol] + phosphate [cytosol] + adp c10h12n5o10p2 [cytosol] + deoxycholate [extracellular space]. Transport of Deoxycholate, encoded by Abcb11 or Abcc3 or Abcc2.
- atp c10h12n5o13p3 [cytosol] + h2o [cytosol] + 2-methoxyestrone [cytosol] -> proton [cytosol] + phosphate [cytosol] + adp c10h12n5o10p2 [cytosol] + 2-methoxyestrone [extracellular space]. Transport of 2-Methoxyestrone, Extracellular, encoded by Abcb1.
- atp c10h12n5o13p3 [cytosol] + h2o [cytosol] + 2-hydroxyestradiol-17beta [cytosol] -> proton [cytosol] + phosphate [cytosol] + adp c10h12n5o10p2 [cytosol] + 2-hydroxyestradiol-17beta [extracellular space]. Transport of 2-Hydroxyestradiol-17Beta, Extracellular, encoded by Abcb1.
- atp c10h12n5o13p3 [cytosol] + h2o [cytosol] + 2-methoxyestradiol-17beta [cytosol] -> proton [cytosol] + phosphate [cytosol] + adp c10h12n5o10p2 [cytosol] + 2-methoxyestradiol-17beta [extracellular space]. Transport of 2-Methoxyestradiol-17Beta, Extracellular, encoded by Abcb1.
- atp c10h12n5o13p3 [cytosol] + h2o [cytosol] + taurodeoxycholate [cytosol] -> proton [cytosol] + phosphate [cytosol] + adp c10h12n5o10p2 [cytosol] + taurodeoxycholate [extracellular space]. Transport of Taurodeoxycholate, encoded by Abcb11 or Abcc3 or Abcc2.
- atp c10h12n5o13p3 [cytosol] + h2o [cytosol] + cholic acid-24glucuronide, ca-24g [cytosol] -> proton [cytosol] + phosphate [cytosol] + adp c10h12n5o10p2 [cytosol] + cholic acid-24glucuronide, ca-24g [extracellular space]. Glucuronidated bile acid excretion (CA-24G), encoded by Abcc3 or Abcc3 or Abcc3 or Abcc2 or Abcg2.
- atp c10h12n5o13p3 [cytosol] + h2o [cytosol] + camp c10h11n5o6p [cytosol] -> proton [cytosol] + phosphate [cytosol] + adp c10h12n5o10p2 [cytosol] + camp c10h11n5o6p [extracellular space]. cAMP transport (ATP-dependent), encoded by Abcc4 or Abcc5.
- atp c10h12n5o13p3 [cytosol] + h2o [cytosol] + chenodeoxycholic acid-24glucuronide, cdca-24g [cytosol] -> proton [cytosol] + phosphate [cytosol] + adp c10h12n5o10p2 [cytosol] + chenodeoxycholic acid-24glucuronide, cdca-24g [extracellular space]. Glucuronidated bile acid excretion (CDCA-24G), encoded by Abcc3 or Abcb11 or Abcc2 or Abcg2.
- atp c10h12n5o13p3 [cytosol] + h2o [cytosol] + chenodeoxycholic acid-3glucuronide, cdca-3g [cytosol] -> proton [cytosol] + phosphate [cytosol] + adp c10h12n5o10p2 [cytosol] + chenodeoxycholic acid-3glucuronide, cdca-3g [extracellular space]. Glucuronidated bile acid excretion (CDCA-3G), encoded by Abcc3 or Abcb11 or Abcc2 or Abcg2.
- atp c10h12n5o13p3 [cytosol] + h2o [cytosol] + 17alpha-hydroxypregnenolone sulfate [cytosol] -> proton [cytosol] + phosphate [cytosol] + adp c10h12n5o10p2 [cytosol] + 17alpha-hydroxypregnenolone sulfate [extracellular space]. Transport of 17Alpha-Hydroxypregnenolone Sulfate, Extracellular, encoded by Abcb1.
- atp c10h12n5o13p3 [cytosol] + h2o [cytosol] + 11-Dehydro-thromboxane B2 [cytosol] -> proton [cytosol] + phosphate [cytosol] + adp c10h12n5o10p2 [cytosol] + 11-Dehydro-thromboxane B2 [extracellular space]. Transport (ATP-Dependent) into Extracellular Space, encoded by Abcc4 or Abcc1.
- atp c10h12n5o13p3 [cytosol] + h2o [cytosol] + 5alpha-androstane-3alpha,17beta-diol [cytosol] -> proton [cytosol] + phosphate [cytosol] + adp c10h12n5o10p2 [cytosol] + 5alpha-androstane-3alpha,17beta-diol [extracellular space]. Transport of 5Alpha-Androstane-3Alpha, 17Beta-Diol, Extracellular, encoded by Abcb1.
- atp c10h12n5o13p3 [cytosol] + h2o [cytosol] + allopregnanolone [cytosol] -> proton [cytosol] + phosphate [cytosol] + adp c10h12n5o10p2 [cytosol] + allopregnanolone [extracellular space]. Transport of Allopregnanolone, Extracellular, encoded by Abcb1.
- atp c10h12n5o13p3 [cytosol] + h2o [cytosol] + 11-cis-eicosenoate [extracellular space] -> proton [cytosol] + phosphate [cytosol] + adp c10h12n5o10p2 [cytosol] + 11-cis-eicosenoate [cytosol]. Transport of 11-Cis-Eicosenoate, Active, encoded by Slc27a1 or Slc27a2 or Slc27a3 or Slc27a4 or Slc27a5 or Slc27a6.
- 11-cis-eicosenoate [extracellular space] <-> 11-cis-eicosenoate [cytosol]. HMR 0292, encoded by Slc27a6 or Fabp3 or Slc27a1 or Cd36 or Slc27a3 or LOC100754451 or Fabp1 or Fabp7 or Fabp5 or Slc27a4 or Fabp6 or Fabp4 or Fabp12 or Fabp9.
- 7,8-dihydrobiopterin [extracellular space] <-> 7,8-dihydrobiopterin [cytosol]. Transport by Ent1/Ent2 into Extracellular Space, encoded by Slc29a2 or LOC100754792.
- atp c10h12n5o13p3 [cytosol] + h2o [cytosol] + 5-s-glutathionyl-dopamine [cytosol] -> proton [cytosol] + phosphate [cytosol] + adp c10h12n5o10p2 [cytosol] + 5-s-glutathionyl-dopamine [extracellular space]. Transport of 5-S-Glutathionyl-Dopamine, encoded by Ralbp1 or Abcc1.
- atp c10h12n5o13p3 [cytosol] + h2o [cytosol] + 5-s-glutathionyl-l-dopa [cytosol] -> proton [cytosol] + phosphate [cytosol] + adp c10h12n5o10p2 [cytosol] + 5-s-glutathionyl-l-dopa [extracellular space]. Transport of 5-S-Glutathionyl-L-Dopa, encoded by Ralbp1 or Abcc1.
- atp c10h12n5o13p3 [cytosol] + h2o [cytosol] + 21-hydroxyallopregnanolone [cytosol] -> proton [cytosol] + phosphate [cytosol] + adp c10h12n5o10p2 [cytosol] + 21-hydroxyallopregnanolone [extracellular space]. Transport of 21-Hydroxyallopregnanolone, Extracellular, encoded by Abcb1.
- atp c10h12n5o13p3 [cytosol] + h2o [cytosol] + 5-hepe; 5-hydroxyeicosapentaenoate [cytosol] -> proton [cytosol] + phosphate [cytosol] + adp c10h12n5o10p2 [cytosol] + (+-)-5-hydroxy-6e,8z,11z,14z,17z-eicosapentaenoic acid [extracellular space]. Transport (ATP-Dependent) into Extracellular Space, encoded by Abcc4 or Abcc1.
- atp c10h12n5o13p3 [cytosol] + h2o [cytosol] + 18r-hepe [cytosol] -> proton [cytosol] + phosphate [cytosol] + adp c10h12n5o10p2 [cytosol] + 18r-hydroxy-5z,8z,11z,14z,16e-eicosapentaenoic acid [extracellular space]. Transport (ATP-Dependent) into Extracellular Space, encoded by Abcc4 or Abcc1.
- atp c10h12n5o13p3 [cytosol] + h2o [cytosol] + 5,15-dihete [cytosol] -> proton [cytosol] + phosphate [cytosol] + adp c10h12n5o10p2 [cytosol] + 5,15-dihete [extracellular space]. Transport (ATP-Dependent) into Extracellular Space, encoded by Abcc4 or Abcc1.
- atp c10h12n5o13p3 [cytosol] + h2o [cytosol] + 3',5'-cyclic gmp [cytosol] -> proton [cytosol] + phosphate [cytosol] + adp c10h12n5o10p2 [cytosol] + 3',5'-cyclic gmp [extracellular space]. cGMP transport (ATP-dependent), encoded by Abcc4 or Abcc5.
- atp c10h12n5o13p3 [cytosol] + h2o [cytosol] + cholate c [cytosol] -> proton [cytosol] + phosphate [cytosol] + adp c10h12n5o10p2 [cytosol] + cholate c [extracellular space]. ABC bile acid transporter, encoded by Abcc3 or Abcb11.
- h2o + cholesterol ester -> proton + chsterol c + rtotal c in the extracellular space. hydrolysis of cholesterol ester by cholesterol esterase (EC 3.1.1.13), encoded by Lipa.
- proton [cytosol] + choline c5h14no [extracellular space] <-> proton [extracellular space] + choline c5h14no [cytosol]. Choline uniport, encoded by Slc22a2 or Slc44a2.
- 2 sodium [extracellular space] + citrate [extracellular space] <-> citrate [cytosol] + 2 sodium [cytosol]. citrate transport via sodium symport, encoded by Slc13a2.
- ubiquinone-10 [extracellular space] <-> ubiquinone-10 [cytosol]. Transport of q10, no gene assigned.
- carbon monoxide [cytosol] <-> carbon monoxide [extracellular space]. CO transporter via diffusion, no gene assigned.
- coumarin; 2h-1-benzopyran-2-one [extracellular space] <-> coumarin; 2h-1-benzopyran-2-one [cytosol]. xenobiotic transport, encoded by Slco3a1.
- chondroitin sulfate a (galnac4s-glca) proteoglycan [Golgi apparatus] -> chondroitin sulfate a (galnac4s-glca) proteoglycan [extracellular space]. chondroitin sulfate A transport, golgi to extracellular, no gene assigned.
- chondroitin sulfate b / dermatan sulfate (idoa2s-galnac4s) proteoglycan [Golgi apparatus] -> chondroitin sulfate b / dermatan sulfate (idoa2s-galnac4s) proteoglycan [extracellular space]. chondroitin sulfate B transport, golgi to extracellular, no gene assigned.
- chondroitin sulfate c (galnac6s-glca) proteoglycan [Golgi apparatus] -> chondroitin sulfate c (galnac6s-glca) proteoglycan [extracellular space]. chondroitin sulfate C transport, golgi to extracellular, no gene assigned.
- chondroitin sulfate d (glcnac6s-glca2s) proteoglycan [Golgi apparatus] -> chondroitin sulfate d (glcnac6s-glca2s) proteoglycan [extracellular space]. chondroitin sulfate D transport, golgi to extracellular, no gene assigned.
- chondroitin sulfate e (galnac4,6dis-glca) proteoglycan [Golgi apparatus] -> chondroitin sulfate e (galnac4,6dis-glca) proteoglycan [extracellular space]. chondroitin sulfate E transport, golgi to extracellular, no gene assigned.
- hydrogen cyanide [extracellular space] <-> hydrogen cyanide [cytosol]. Cyanide transport via diffusion (extracellular to cytosol), no gene assigned.
- cytidine [extracellular space] <-> cytidine [cytosol]. cytidine facilated transport in cytosol, encoded by Slc29a2 or LOC100754792.
- deoxyadenosine [extracellular space] <-> deoxyadenosine [cytosol]. deoxyadenosine transport via diffusion, encoded by Slc29a2.
- atp c10h12n5o13p3 [cytosol] + h2o [cytosol] + deoxycholic acid-24glucuronide, cda-24g [cytosol] -> proton [cytosol] + phosphate [cytosol] + adp c10h12n5o10p2 [cytosol] + deoxycholic acid-24glucuronide, cda-24g [extracellular space]. Glucuronidated bile acid excretion (DCA-24g), encoded by Abcc3 or Abcb11 or Abcc2 or Abcg2.
- atp c10h12n5o13p3 [cytosol] + h2o [cytosol] + deoxycholic acid-3glucuronide, cda-3g [cytosol] -> proton [cytosol] + phosphate [cytosol] + adp c10h12n5o10p2 [cytosol] + deoxycholic acid-3glucuronide, cda-3g [extracellular space]. Glucuronidated bile acid excretion (DCA-3G), encoded by Abcc3 or Abcb11 or Abcc2 or Abcg2.
- debrisoquine c [extracellular space] <-> debrisoquine c [cytosol]. debrisoquine uniport, encoded by Slc22a2.
- dehydroascorbate [extracellular space] <-> dehydroascorbate [cytosol]. dehydroascorbate transport (uniport), encoded by LOC100770570 or Slc2a1.
- atp c10h12n5o13p3 [cytosol] + h2o [cytosol] + 3alpha,7alpha-dihydroxy-5beta-cholestanate [cytosol] -> proton [cytosol] + phosphate [cytosol] + adp c10h12n5o10p2 [cytosol] + 3alpha,7alpha-dihydroxy-5beta-cholestanate [extracellular space]. Transport of 3Alpha, 7Alpha-Dihydroxy-5Beta-Cholestanate, Active Transport, encoded by Abcc3 or Abcb11.
- atp c10h12n5o13p3 [cytosol] + h2o [cytosol] + digalactosylceramidesulfate [cytosol] -> proton [cytosol] + phosphate [cytosol] + adp c10h12n5o10p2 [cytosol] + digalactosylceramidesulfate [extracellular space]. Extracellular Transport of Digalactosylceramidesulfate, Active Transport, encoded by Abcb1 or Abcc1.
- deoxyinosine [extracellular space] <-> deoxyinosine [cytosol]. deoxyinosine transport via diffusion, encoded by Slc29a2.
- dmantipyrine c [extracellular space] <-> dmantipyrine c [cytosol]. xenobiotic transport, no gene assigned.
- proton [extracellular space] + (r)-lactate [extracellular space] <-> proton [cytosol] + (r)-lactate [cytosol]. D-lactate transport via proton symport, encoded by Slc16a7 or Slc16a8 or Slc16a1 or Slc16a3.
- 2,6 dimethylheptanoyl carnitine [cytosol] <-> 2,6 dimethylheptanoyl carnitine [extracellular space]. 2,6 dimethylheptanoyl carnitine transport, no gene assigned.
- 13z)-13-docosenoic acid [extracellular space] <-> 13z)-13-docosenoic acid [cytosol]. fatty acid transport via diffusion, encoded by Slc27a1 or Slc27a2 or Slc27a3 or Slc27a4 or Slc27a5 or Slc27a6.
- atp c10h12n5o13p3 [cytosol] + h2o [cytosol] + dopamine-3-o-glucuronide [cytosol] -> proton [cytosol] + phosphate [cytosol] + adp c10h12n5o10p2 [cytosol] + dopamine-3-o-glucuronide [extracellular space]. Dopamine 3-O-Glucuronide Transport, encoded by Abcc1 or Abcc10.
- atp c10h12n5o13p3 [cytosol] + h2o [cytosol] + dopamine-4-o-glucuronide [cytosol] -> proton [cytosol] + phosphate [cytosol] + adp c10h12n5o10p2 [cytosol] + dopamine-4-o-glucuronide [extracellular space]. Dopamine 4-O-Glucuronide Transport, encoded by Abcc1 or Abcc10.
- atp c10h12n5o13p3 [cytosol] + h2o [cytosol] + 16alpha-hydroxydehydroepiandrosterone [cytosol] -> proton [cytosol] + phosphate [cytosol] + adp c10h12n5o10p2 [cytosol] + 16alpha-hydroxydehydroepiandrosterone [extracellular space]. Transport of 16Alpha-Hydroxydehydroepiandrosterone, Extracellular, encoded by Abcb1.
- hydroxylated ebastine [extracellular space] <-> hydroxylated ebastine [cytosol]. xenobiotic transport, encoded by Abcb1.
- ebastine c [extracellular space] <-> ebastine c [cytosol]. xenobiotic transport, encoded by Abcb1.
- (5z,9e,14z)-(8xi,11r,12s)-11,12-epoxy-8-hydroxyicosa-5,9,14-trienoate [cytosol] <-> (5z,9e,14z)-(8xi,11r,12s)-11,12-epoxy-8-hydroxyicosa-5,9,14-trienoate [extracellular space]. EDRxns036, encoded by Slc27a1.
- atp c10h12n5o13p3 [cytosol] + h2o [cytosol] + estrone 3-glucosiduronic acid [cytosol] -> proton [cytosol] + phosphate [cytosol] + adp c10h12n5o10p2 [cytosol] + estrone 3-glucosiduronic acid [extracellular space]. ABC transporter, encoded by Abcc3.
- ethanol [extracellular space] <-> ethanol [cytosol]. ethanol reversible transport, no gene assigned.
- sodium [cytosol] + hexadecanoate (n-c16:0) [cytosol] <-> sodium [extracellular space] + hexadecanoate (n-c16:0) [extracellular space]. fatty acid electroneutral transport, encoded by Slc27a3 or Slc27a4 or Slc27a1 or Slc27a2 or Slc27a5 or Slc27a6.
- sodium [cytosol] + octadecenoate (n-c18:1) [cytosol] <-> sodium [extracellular space] + octadecenoate (n-c18:1) [extracellular space]. fatty acid electroneutral transport, encoded by Slc27a3 or Slc27a4 or Slc27a1 or Slc27a2 or Slc27a5 or Slc27a6.
- sodium [cytosol] + octadecanoate (n-c18:0) [cytosol] <-> sodium [extracellular space] + octadecanoate (n-c18:0) [extracellular space]. fatty acid electroneutral transport, encoded by Slc27a3 or Slc27a4 or Slc27a1 or Slc27a2 or Slc27a5 or Slc27a6.
- sodium [cytosol] + adrenic acid [cytosol] <-> sodium [extracellular space] + adrenic acid [extracellular space]. fatty acid electroneutral transport, encoded by Slc27a3 or Slc27a4 or Slc27a1 or Slc27a2 or Slc27a5 or Slc27a6.
- sodium [cytosol] + cervonic acid, c22:6 n-3 [cytosol] <-> sodium [extracellular space] + cervonic acid, c22:6 n-3 [extracellular space]. fatty acid electroneutral transport, encoded by Slc27a3 or Slc27a4 or Slc27a1 or Slc27a2 or Slc27a5 or Slc27a6.
- sodium [cytosol] + lignoceric acid [cytosol] <-> sodium [extracellular space] + lignoceric acid [extracellular space]. fatty acid electroneutral transport, encoded by Slc27a3 or Slc27a4 or Slc27a1 or Slc27a2 or Slc27a5 or Slc27a6.
- proton [extracellular space] + iron (fe2+) [extracellular space] -> proton [cytosol] + iron (fe2+) [cytosol]. uptake of food iron by DMT1 transporter, encoded by Slc11a2.
- iron (fe3+) [cytosol] -> iron (fe3+) [extracellular space]. transport of ferrous iron into blood, encoded by Slc40a1.
- h2o + fmn c17h19n4o9p -> phosphate + riboflavin c17h20n4o6 in the extracellular space. FMNALKPle, encoded by Acp1 or LOC100751774.
- atp c10h12n5o13p3 [cytosol] + h2o [cytosol] + riboflavin c17h20n4o6 [extracellular space] -> proton [cytosol] + phosphate [cytosol] + adp c10h12n5o10p2 [cytosol] + riboflavin c17h20n4o6 [cytosol]. riboflavin transport (ATP dependent), encoded by Slc52a3.
- proton [extracellular space] + riboflavin c17h20n4o6 [extracellular space] -> proton [cytosol] + riboflavin c17h20n4o6 [cytosol]. riboflavin transport inout via proton symport, encoded by Slc52a2 or Slc52a3.
- iv3-a-neuac,iii3-a-fuc-nlc4cer [extracellular space] <-> iv3-a-neuac,iii3-a-fuc-nlc4cer [cytosol]. blood group intracellular transport, no gene assigned.
- iv3-a-neu5ac,iii4-a-fuc-lc4cer [extracellular space] <-> iv3-a-neu5ac,iii4-a-fuc-lc4cer [cytosol]. blood group intracellular transport, no gene assigned.
- (gal)4 (glc)1 (glcnac)3 (lfuc)3 (cer)1 (13 - 14) [extracellular space] <-> (gal)4 (glc)1 (glcnac)3 (lfuc)3 (cer)1 (13 - 14) [cytosol]. blood group intracellular transport, no gene assigned.
- gal-glcnac-gal globoside [cytosol] <-> gal-glcnac-gal globoside [extracellular space]. galacglcgalgbside hs transport, no gene assigned.
- (gal)4 (glc)1 (glcnac)2 (lfuc)1 (cer)1 (14) [extracellular space] <-> (gal)4 (glc)1 (glcnac)2 (lfuc)1 (cer)1 (14) [cytosol]. blood group intracellular transport, no gene assigned.
- d-galactose [extracellular space] <-> d-galactose [cytosol]. galactose transport (uniport), encoded by Slc2a1 or Slc2a2 or LOC100770570 or Slc2a8 or Slc2a10.
- galactitol [cytosol] <-> galactitol [extracellular space]. Transport of Galactitol, no gene assigned.
- d-glucosamine [extracellular space] <-> d-glucosamine [cytosol]. glucosamine transport (uniport), encoded by Slc2a1 or Slc2a2 or Slc2a4.
- d-glucose [extracellular space] -> d-glucose [cytosol]. glucose transport (uniport), cytosolic, encoded by Slc2a1 or Slc2a2 or LOC100770570 or Slc2a4 or Slc2a6 or LOC100773299 or Slc2a8 or Slc2a9 or Slc2a10 or Slc2a12.
- proton [extracellular space] + d-glucose [extracellular space] <-> proton [cytosol] + d-glucose [cytosol]. glucose transport in via proton symport, cytosolic, encoded by LOC100750542.
- sodium [extracellular space] + glycine betaine [extracellular space] <-> glycine betaine [cytosol] + sodium [cytosol]. Betaine transport (sodium symport) (1:1), encoded by LOC100755796.
- (s)-glycerate [cytosol] -> (s)-glycerate [extracellular space]. L-glycerate export, no gene assigned.
- gq1balpha [cytosol] <-> gq1balpha [extracellular space]. gq1balpha hs transport, no gene assigned.
- guanosine [extracellular space] <-> guanosine [cytosol]. guanosine facilated transport in cytosol, encoded by Slc29a2 or LOC100754792.
- guanine [extracellular space] <-> guanine [cytosol]. Guanine transport, encoded by Slc29a2 or LOC100754792.
- atp c10h12n5o13p3 [cytosol] + h2o [cytosol] + hyocholic acid-24glucuronide, hca-24g [cytosol] -> proton [cytosol] + phosphate [cytosol] + adp c10h12n5o10p2 [cytosol] + hyocholic acid-24glucuronide, hca-24g [extracellular space]. Glucuronidated bile acid excretion (HCA-24G), encoded by Abcc3 or Abcb11 or Abcc2 or Abcg2.
- atp c10h12n5o13p3 [cytosol] + h2o [cytosol] + hyocholic acid-6glucuronide, hca-6g [cytosol] -> proton [cytosol] + phosphate [cytosol] + adp c10h12n5o10p2 [cytosol] + hyocholic acid-6glucuronide, hca-6g [extracellular space]. Glucuronidated bile acid excretion (HCA-6G), encoded by Abcc3 or Abcb11 or Abcc2 or Abcg2.
- umbelliferone; 7-hydroxy-2h-1-benzopyran-2-one [extracellular space] <-> umbelliferone; 7-hydroxy-2h-1-benzopyran-2-one [cytosol]. xenobiotic transport, no gene assigned.
- atp c10h12n5o13p3 [cytosol] + h2o [cytosol] + hyodeoxycholic acid-24glucuronide, hdca-24g [cytosol] -> proton [cytosol] + phosphate [cytosol] + adp c10h12n5o10p2 [cytosol] + hyodeoxycholic acid-24glucuronide, hdca-24g [extracellular space]. Glucuronidated bile acid excretion (HDCA-24G), encoded by Abcc3 or Abcb11 or Abcc2 or Abcg2.
- hyodeoxycholic acid-24glucuronide, hdca-24g [cytosol] <-> hyodeoxycholic acid-24glucuronide, hdca-24g [endoplasmic reticulum]. Glucuronidated Compound Transport (HDCA-24G), no gene assigned.
- atp c10h12n5o13p3 [cytosol] + h2o [cytosol] + hyodeoxycholic acid-6glucuronide, hdca-6g [cytosol] -> proton [cytosol] + phosphate [cytosol] + adp c10h12n5o10p2 [cytosol] + hyodeoxycholic acid-6glucuronide, hdca-6g [extracellular space]. Glucuronidated bile acid excretion (HDCA-6G), encoded by Abcc3 or Abcb11 or Abcc2 or Abcg2.
- atp c10h12n5o13p3 [cytosol] + h2o [cytosol] + vaccenic acid [cytosol] -> proton [cytosol] + phosphate [cytosol] + adp c10h12n5o10p2 [cytosol] + vaccenic acid [extracellular space]. HMR 0261, encoded by Abca1.
- atp c10h12n5o13p3 [cytosol] + h2o [cytosol] + behenate, docosanoate [cytosol] -> proton [cytosol] + phosphate [cytosol] + adp c10h12n5o10p2 [cytosol] + behenate, docosanoate [extracellular space]. HMR 0317, encoded by Abca1.
- atp c10h12n5o13p3 [cytosol] + h2o [cytosol] + adrenic acid [cytosol] -> proton [cytosol] + phosphate [cytosol] + adp c10h12n5o10p2 [cytosol] + adrenic acid [extracellular space]. HMR 0415, encoded by Abca1.
- d-glucosyl-n-acylsphingosine [cytosol] <-> d-glucosyl-n-acylsphingosine [extracellular space]. HMR 0770, encoded by Gltp.
- sodium [extracellular space] + iodide [extracellular space] -> iodide [cytosol] + sodium [cytosol]. HMR 6989, encoded by Slc5a5.
- d-serine [extracellular space] -> d-serine [cytosol]. HMR 9191, encoded by Slc7a10 or Slc3a2.
- heparan sulfate proteoglycan [Golgi apparatus] -> heparan sulfate proteoglycan [extracellular space]. heparan sulfate transport, golgi to extracellular, no gene assigned.
- hypoxanthine [extracellular space] <-> hypoxanthine [cytosol]. Hypoxanthine transport, encoded by Slc29a2 or LOC100754792.
- l-iduronate [extracellular space] <-> l-iduronate [cytosol]. L-iduronate transport, extracellular, no gene assigned.
- indole 3 acetate c10h8no2 [cytosol] <-> indole 3 acetate c10h8no2 [extracellular space]. Transport of Indole-3-Acetate, no gene assigned.
- inosine [extracellular space] <-> inosine [cytosol]. Inosine transport (diffusion), encoded by Slc29a2 or LOC100754792.
- keratan sulfate ii (core 2-linked) [Golgi apparatus] -> keratan sulfate ii (core 2-linked) [extracellular space]. keratan sulfate II (core2) transport, golgi to extracellular, no gene assigned.
- keratan sulfate ii (core 4-linked) [Golgi apparatus] -> keratan sulfate ii (core 4-linked) [extracellular space]. keratan sulfate II (core4) transport, golgi to extracellular, no gene assigned.
- atp c10h12n5o13p3 [cytosol] + h2o [cytosol] + lithocholic acid-24glucuronide, cdca-24g [cytosol] -> proton [cytosol] + phosphate [cytosol] + adp c10h12n5o10p2 [cytosol] + lithocholic acid-24glucuronide, cdca-24g [extracellular space]. Glucuronidated bile acid excretion (LCA-24G), encoded by Abcc3 or Abcb11 or Abcc2 or Abcg2.
- atp c10h12n5o13p3 [cytosol] + h2o [cytosol] + lithocholic acid-3glucuronide, cdca-3g [cytosol] -> proton [cytosol] + phosphate [cytosol] + adp c10h12n5o10p2 [cytosol] + lithocholic acid-3glucuronide, cdca-3g [extracellular space]. Glucuronidated bile acid excretion (LCA-3G), encoded by Abcc3 or Abcb11 or Abcc2 or Abcg2.
- lactose c12h22o11 [Golgi apparatus] -> lactose c12h22o11 [extracellular space]. lactose transport from Golgi to extracellular (via vesicle), no gene assigned.
- atp c10h12n5o13p3 [cytosol] + h2o [cytosol] + leukotriene b4(1-) [extracellular space] <-> proton [cytosol] + phosphate [cytosol] + adp c10h12n5o10p2 [cytosol] + 5,12-dihydroxy-6,8,10,14-eicosatetraenoic acid [cytosol]. leukotriene B4 transport, encoded by Abcc4.
- limnen c [extracellular space] <-> limnen c [cytosol]. xenobiotic transport, no gene assigned.
- l-kynurenine [extracellular space] <-> l-kynurenine [cytosol]. Transport of L-Kynurenine, encoded by Slc43a1 or Slc43a2.
- lysophosphatidylcholine [extracellular space] <-> lysophosphatidylcholine [cytosol]. lysophosphatidylcholine transport, encoded by Mfsd2a or Mfsd2b.
- d-mannose [extracellular space] <-> d-mannose [cytosol]. mannose transport (uniport), encoded by Slc2a1 or Slc2a2 or LOC100770570.
- ammonium [cytosol] + proton [extracellular space] <-> proton [cytosol] + ammonium [extracellular space]. ammonia transport via proton antiport, encoded by Slc9a3.
- naphthalene [extracellular space] <-> naphthalene [cytosol]. xenobiotic transport, encoded by Abcb1.
- 9-o-acetylated gd3 [cytosol] <-> 9-o-acetylated gd3 [extracellular space]. oagd3 hs transport, no gene assigned.
- 9-o-acetylated gt3 [cytosol] <-> 9-o-acetylated gt3 [extracellular space]. oagt3 hs transport, no gene assigned.
- naphthalene epoxide [extracellular space] <-> naphthalene epoxide [cytosol]. xenobiotic transport, encoded by Abcb1.
- atp c10h12n5o13p3 [cytosol] + h2o [cytosol] + 1-alkyl 2-acteylglycerol 3-phosphocholine [cytosol] -> proton [cytosol] + phosphate [cytosol] + adp c10h12n5o10p2 [cytosol] + 1-alkyl 2-acteylglycerol 3-phosphocholine [extracellular space]. Transport of 1-Alkyl 2-Acteylglycerol 3-Phosphocholine, encoded by Abcb4 or Abca1 or Atp8b1 or Atp8b2 or Atp10a.
- atp c10h12n5o13p3 [cytosol] + h2o [cytosol] + phosphatidylcholine [cytosol] -> proton [cytosol] + phosphate [cytosol] + adp c10h12n5o10p2 [cytosol] + phosphatidylcholine [extracellular space]. phosphatidylcholine transporter, encoded by Abcb4.
- perillyl alcohol [extracellular space] <-> perillyl alcohol [cytosol]. xenobiotic transport, encoded by Abcb1.
- atp c10h12n5o13p3 [cytosol] + h2o [cytosol] + phosphatidylglycerol(1-) [cytosol] -> proton [cytosol] + phosphate [cytosol] + adp c10h12n5o10p2 [cytosol] + phosphatidylglycerol(1-) [extracellular space]. Phosphatidylglycerol Transport by ABCa3, encoded by Abca3.
- proton [extracellular space] + keto-phenylpyruvate [extracellular space] <-> proton [cytosol] + phenylpyruvate [cytosol]. Transport of Phenylpyruvate via Proton Symport, encoded by Slc16a1 or Slc16a7 or Slc16a3.
- phytanic acid [extracellular space] <-> phytanic acid [cytosol]. fatty acid transport via diffusion, no gene assigned.
- 1.5 sodium [extracellular space] + phosphate [extracellular space] <-> phosphate [cytosol] + 1.5 sodium [cytosol]. phosphate transport in/out via Na+ symporter, encoded by Slc20a1 or Slc20a2.
- 2 sodium [extracellular space] + phosphate [extracellular space] <-> phosphate [cytosol] + 2 sodium [cytosol]. phosphate transport in/out via two Na+ symporter, encoded by Slc34a3 or Slc20a2 or Slc20a1.
- atp c10h12n5o13p3 [cytosol] + h2o [cytosol] + pregnenolone sulfate [cytosol] -> proton [cytosol] + phosphate [cytosol] + adp c10h12n5o10p2 [cytosol] + pregnenolone sulfate [extracellular space]. Transport of Pregnenolone Sulfate, Extracellular, encoded by Abcb1.
- atp c10h12n5o13p3 [cytosol] + h2o [cytosol] + pregnenolone [cytosol] -> proton [cytosol] + phosphate [cytosol] + adp c10h12n5o10p2 [cytosol] + pregnenolone [extracellular space]. Transport of Pregnenolone, Extracellular, encoded by Abcb1.
- proton [extracellular space] + pyruvate [extracellular space] <-> proton [cytosol] + pyruvate [cytosol]. pyruvate reversible transport via proton symport, encoded by Slc16a3 or Slc16a7 or Slc16a1.
- acetoacetate [cytosol] + pyruvate [extracellular space] <-> pyruvate [cytosol] + acetoacetate [extracellular space]. Acetoacetate/Pyruvate extracellular transport, encoded by Slc16a1.
- proton [extracellular space] + acetoacetate [extracellular space] <-> proton [cytosol] + acetoacetate [cytosol]. acetoacetate transport via proton symport, encoded by Slc16a1 or Slc16a7 or Slc16a8 or Slc16a3 or Slc16a14.
- acetoacetate [cytosol] + acetate [extracellular space] <-> acetate [cytosol] + acetoacetate [extracellular space]. Acetoacetate/Acetate extracellular transport, encoded by Slc16a1.
- proton [extracellular space] + acetate [extracellular space] <-> proton [cytosol] + acetate [cytosol]. acetate reversible transport via proton symport, encoded by Slc16a1 or Slc16a7 or Slc16a8 or Slc16a3 or Slc16a14.
- 2 hydroxybutyrate c4h7o3 [cytosol] + acetate [extracellular space] <-> acetate [cytosol] + 2 hydroxybutyrate c4h7o3 [extracellular space]. 2-Hydroxybutyrate/Acetate extracellular transport, encoded by Slc16a1.
- proton [extracellular space] + 2 hydroxybutyrate c4h7o3 [extracellular space] <-> proton [cytosol] + 2 hydroxybutyrate c4h7o3 [cytosol]. 2-hydroxybutyrate cotransport with proton, encoded by Slc16a7 or Slc16a1 or Slc16a3 or Slc16a8.
- acetoacetate [cytosol] + 2 hydroxybutyrate c4h7o3 [extracellular space] <-> 2 hydroxybutyrate c4h7o3 [cytosol] + acetoacetate [extracellular space]. 2-Hydroxybutyrate/Acetoacetate extracellular transport, encoded by Slc16a1.
- 2 hydroxybutyrate c4h7o3 [cytosol] + pyruvate [extracellular space] <-> pyruvate [cytosol] + 2 hydroxybutyrate c4h7o3 [extracellular space]. 2-Hydroxybutyrate/pyruvate extracellular transport, encoded by Slc16a1.
- 2 hydroxybutyrate c4h7o3 [cytosol] + formate [extracellular space] <-> formate [cytosol] + 2 hydroxybutyrate c4h7o3 [extracellular space]. 2-Hydroxybutyrate/Formate extracellular transport, encoded by Slc16a1.
- 2 hydroxybutyrate c4h7o3 [cytosol] + propionate (n-c3:0) [extracellular space] <-> 2 hydroxybutyrate c4h7o3 [extracellular space] + propionate (n-c3:0) [cytosol]. 2-Hydroxybutyrate/Propionate extracellular transport, encoded by Slc16a1.
- (s)-lactate [extracellular space] + 2 hydroxybutyrate c4h7o3 [cytosol] <-> (s)-lactate [cytosol] + 2 hydroxybutyrate c4h7o3 [extracellular space]. 2-Hydroxybutyrate/Lactate extracellular transport, encoded by Slc16a1.
- 2 hydroxybutyrate c4h7o3 [cytosol] + butyrate (n-c4:0) [extracellular space] <-> 2 hydroxybutyrate c4h7o3 [extracellular space] + butyrate (n-c4:0) [cytosol]. 2-Hydroxybutyrate/Butyrate extracellular transport, encoded by Slc16a1.
- 2 hydroxybutyrate c4h7o3 [cytosol] + retinoate [extracellular space] <-> 2 hydroxybutyrate c4h7o3 [extracellular space] + retinoate [cytosol]. 2-Hydroxybutyrate/retinoate extracellular transport, encoded by Slc16a1.
- 2 hydroxybutyrate c4h7o3 [cytosol] + 2-oxoglutarate [extracellular space] <-> 2-oxoglutarate [cytosol] + 2 hydroxybutyrate c4h7o3 [extracellular space]. 2-oxoglutarate/2-hydroxybutyrate extracellular transport, encoded by Slc16a1.